Pathway: Fatty acid metabolism - Wolbachia endosymbiont of Listronotus oregonensis
KEGG pathway welo01212
Organism: Wolbachia endosymbiont of Listronotus oregonensis (Prokaryotes > Bacteria > Alphaproteobacteria > Wolbachia)
Genes are placed on KEGG's reference pathway by orthology. The organism may not use every step.
Class: Pathway map

## Reactions
* Acetoacetyl-[acp] => (3R)-3-Hydroxybutanoyl-[acyl-carrier protein]. (3R)-3-Hydroxybutanoyl-[acyl-carrier protein] + NADP+ <=> Acetoacetyl-[acp] + NADPH + H+ (R04533, EC 1.1.1.100). Catalysed by 3-oxoacyl-[acyl-carrier protein] reductase: fabG (NMD99_02520).
* (3R)-3-Hydroxybutanoyl-[acyl-carrier protein] => But-2-enoyl-[acyl-carrier protein]. (3R)-3-Hydroxybutanoyl-[acyl-carrier protein] <=> But-2-enoyl-[acyl-carrier protein] + H2O (R04428, EC 4.2.1.59). Catalysed by 3-hydroxyacyl-[acyl-carrier-protein] dehydratase: fabZ (NMD99_07595).
* 3-Oxohexanoyl-[acp] => (3R)-3-Hydroxyhexanoyl-[acyl-carrier protein]. (3R)-3-Hydroxyhexanoyl-[acyl-carrier protein] + NADP+ <=> 3-Oxohexanoyl-[acp] + NADPH + H+ (R04953, EC 1.1.1.100). Catalysed by 3-oxoacyl-[acyl-carrier protein] reductase: fabG.
* (3R)-3-Hydroxyhexanoyl-[acyl-carrier protein] => trans-Hex-2-enoyl-[acp]. (3R)-3-Hydroxyhexanoyl-[acyl-carrier protein] <=> trans-Hex-2-enoyl-[acp] + H2O (R04954, EC 4.2.1.59). Catalysed by 3-hydroxyacyl-[acyl-carrier-protein] dehydratase: fabZ.
* 3-Oxooctanoyl-[acp] => (3R)-3-Hydroxyoctanoyl-[acyl-carrier protein]. (3R)-3-Hydroxyoctanoyl-[acyl-carrier protein] + NADP+ <=> 3-Oxooctanoyl-[acp] + NADPH + H+ (R04536, EC 1.1.1.100). Catalysed by 3-oxoacyl-[acyl-carrier protein] reductase: fabG.
* (3R)-3-Hydroxyoctanoyl-[acyl-carrier protein] => trans-Oct-2-enoyl-[acp]. (3R)-3-Hydroxyoctanoyl-[acyl-carrier protein] <=> trans-Oct-2-enoyl-[acp] + H2O (R04537, EC 4.2.1.59). Catalysed by 3-hydroxyacyl-[acyl-carrier-protein] dehydratase: fabZ.
* 3-Oxodecanoyl-[acp] => (3R)-3-Hydroxydecanoyl-[acyl-carrier protein]. (3R)-3-Hydroxydecanoyl-[acyl-carrier protein] + NADP+ <=> 3-Oxodecanoyl-[acp] + NADPH (R04534, EC 1.1.1.100). Catalysed by 3-oxoacyl-[acyl-carrier protein] reductase: fabG.
* (3R)-3-Hydroxydecanoyl-[acyl-carrier protein] => trans-Dec-2-enoyl-[acp]. (3R)-3-Hydroxydecanoyl-[acyl-carrier protein] <=> trans-Dec-2-enoyl-[acp] + H2O (R04535, EC 4.2.1.59). Catalysed by 3-hydroxyacyl-[acyl-carrier-protein] dehydratase: fabZ.
* 3-Oxododecanoyl-[acp] => (3R)-3-Hydroxydodecanoyl-[acyl-carrier protein]. (3R)-3-Hydroxydodecanoyl-[acyl-carrier protein] + NADP+ <=> 3-Oxododecanoyl-[acp] + NADPH + H+ (R04964, EC 1.1.1.100). Catalysed by 3-oxoacyl-[acyl-carrier protein] reductase: fabG.
* (3R)-3-Hydroxydodecanoyl-[acyl-carrier protein] => trans-Dodec-2-enoyl-[acp]. (3R)-3-Hydroxydodecanoyl-[acyl-carrier protein] <=> trans-Dodec-2-enoyl-[acp] + H2O (R04965, EC 4.2.1.59). Catalysed by 3-hydroxyacyl-[acyl-carrier-protein] dehydratase: fabZ.
* 3-Oxotetradecanoyl-[acp] => (3R)-3-Hydroxytetradecanoyl-[acyl-carrier protein]. (3R)-3-Hydroxytetradecanoyl-[acyl-carrier protein] + NADP+ <=> 3-Oxotetradecanoyl-[acp] + NADPH + H+ (R04566, EC 1.1.1.100). Catalysed by 3-oxoacyl-[acyl-carrier protein] reductase: fabG.
* (3R)-3-Hydroxytetradecanoyl-[acyl-carrier protein] => trans-Tetradec-2-enoyl-[acp]. (3R)-3-Hydroxytetradecanoyl-[acyl-carrier protein] <=> trans-Tetradec-2-enoyl-[acp] + H2O (R04568, EC 4.2.1.59). Catalysed by 3-hydroxyacyl-[acyl-carrier-protein] dehydratase: fabZ.
* 3-Oxohexadecanoyl-[acp] => (3R)-3-Hydroxypalmitoyl-[acyl-carrier protein]. (3R)-3-Hydroxypalmitoyl-[acyl-carrier protein] + NADP+ <=> 3-Oxohexadecanoyl-[acp] + NADPH + H+ (R04543, EC 1.1.1.100). Catalysed by 3-oxoacyl-[acyl-carrier protein] reductase: fabG.
* (3R)-3-Hydroxypalmitoyl-[acyl-carrier protein] => trans-Hexadec-2-enoyl-[acp]. (3R)-3-Hydroxypalmitoyl-[acyl-carrier protein] <=> trans-Hexadec-2-enoyl-[acp] + H2O (R04544, EC 4.2.1.59). Catalysed by 3-hydroxyacyl-[acyl-carrier-protein] dehydratase: fabZ.
* Acetyl-CoA + Malonyl-[acyl-carrier protein] => Acetoacetyl-[acp]. Acetyl-CoA + Malonyl-[acyl-carrier protein] <=> Acetoacetyl-[acp] + CoA + CO2 (R10707, EC 2.3.1.180). Catalysed by 3-oxoacyl-[acyl-carrier-protein] synthase III: NMD99_05235, NMD99_06130.
* 3-Oxostearoyl-[acp] => (3R)-3-Hydroxyoctadecanoyl-[acyl-carrier protein]. 3-Oxostearoyl-[acp] + NADPH + H+ <=> (3R)-3-Hydroxyoctadecanoyl-[acyl-carrier protein] + NADP+ (R07763, EC 1.1.1.100). Catalysed by 3-oxoacyl-[acyl-carrier protein] reductase: fabG.
* (3R)-3-Hydroxyoctadecanoyl-[acyl-carrier protein] => (2E)-Octadecenoyl-[acp]. (3R)-3-Hydroxyoctadecanoyl-[acyl-carrier protein] <=> (2E)-Octadecenoyl-[acp] + H2O (R07764, EC 2.3.1.-, 4.2.1.-). Catalysed by 3-hydroxyacyl-[acyl-carrier-protein] dehydratase: fabZ.
